Saccharomyces cerevisiae-O-971.673428820528 (SandraCastilloPriego/CarveFungi): Exchange and demand reactions
Organism: Saccharomyces cerevisiae
285 reactions.

Boundary reactions, extracellular, both ways: O-acetyl-L-carnitine; (1->3)-beta-D-glucan; 2-methylbutyrate; (4-hydroxyphenyl)acetate; 8-amino-7-oxonooic acid zwitterion; adenine; adenosine; ash 1 g; L-aspartate; citrate(3-); CMP(2-); cytosine; cytidine; 2'-deoxyadenosine; 7,8-diaminonooate cation; 2'-deoxycytidine; 2'-deoxyguanosine; FMN(3-); fumarate(2-); D-gluconate; L-glutamine zwitterion; guanosine; guanine; hydroquinone; indole-3-acetate; inosine; isobutyrate; L-cysteate(1-); 3-(methylthio)propionate; L-ornithinium(1+); orotate; phenylacetate; phosphonatoenolpyruvate; L-phenylalanine zwitterion; keto-phenylpyruvate; hydrogenphosphate; pyridoxaminium(1+); pyridoxal; pyridoxine; pyruvate; riboflavin(1-); sphinganine(1+); sphingosine(1+); succinate(2-); L-tryptophan zwitterion; L-tyrosine zwitterion; UMP(2-); 9H-xanthine; butyrate; hexanoate; (S)-lactate; isocitric acid; (R)-lactate; (9Z)-hexadecenoate; (9Z)-oleate; decanoate; dodecanoate; palmitate; stearate; (9Z,12Z)-linoleate; tetradecanoate; (9Z,12Z,15Z)-alpha-linolenate; cerotate; biotinate; L-methionine zwitterion; S-adenosyl-4-methylthio-2-oxobutanoate; ergosterol; lanosterol; docosaprenyl diphosphate; ergosterol ester; fecosterol ester; lanosterol ester; siroheme(8-); octan-1-ol; butan-1-ol; folate(2-); 2,5-furandimethanol; D-mannose inositol phosphate 1; pseudouridine; guaiacol; (2E)-3-(methoxycarbonyl)pent-2-enedioate; 4-vinylguaiacol; chitosan; phytosphingosine(1+); imidazol-4-ylacetate; oxaloacetate(2-); sphingomyelin 26; sphingomyelin 24; ceramide D (C24); ceramide D (C26); meso-butane-2,3-diol; salicyl alcohol; 2-methylbutyl acetate; 2-methylbutanal; 2-methylpropanal; 2-oxobutanoate; 3,4-dihydroxybenzoate; 3,4-dimethoxy cinnamic acid; (S)-3-methyl-2-oxopentanoate; 3-methylthiopropanal; 4-ammoniobutanal; 4-aminobutanoate; 4-hydroxybenzoate; (4-hydroxyphenyl)acetaldehyde; 5-amino-4-oxopentanoate; acetoacetate; acetaldehyde; ethyl acetate; acetamide; acetate; gamma-Amino-gamma-cyanobutanoate; 2-oxoglutarate; L-alanine zwitterion; urea-1-carboxylate; allantoin; allantoate; S-adenosyl-L-methionine zwitterion; alpha-aminopropionitrile; D-arabinose; arbutin; betaine aldehyde; (R,R)-butane-2,3-diol; benzyl alcohol; benzoate(1-); cholesterol ester; cholesterol; carbon dioxide; L-carnitine; L-cystathionine dizwitterion; dihydroxyacetone; N,N-dimethylethanolamine; dTMP(2-); dTTP(4-); ethanol; iron(2+); D-fructose; D-glucosamine(1+); glycolaldehyde; alpha-D-glucose; L-glutamate; glyoxylate; Glycogen; D-glycerate; glycerol; glycine zwitterion; reduced glutathione; water; 5-hydroxymethyluracil; D-ribulose; indole-3-acetamide.
Boundary reactions, extracellular, both ways: isoamyl acetate; isoamylol; isobutyl acetate; indol-3-ylacetaldehyde; L-iditol; L-isoleucine zwitterion; 3-(indol-3-yl)pyruvate; myo-inositol; kynurenate; L-leucine zwitterion; maltotriose; D-mannose; N-methylethanolamine; methionol; D-mannitol; nicotinate; nitrite; ammonium; dioxygen; 5-oxo-L-prolinate; phenylacetaldehyde; 2-phenylacetamide; adenosine 3',5'-bismonophosphate(4-); cellobiose; ammonioacetaldehyde; tetrahydropteroyltri-L-glutamate(4-); 1,4-benzoquinone; L-proline zwitterion; D-ribitol; D-ribose; N-ribosylnicotinamide; salicin; L-serine zwitterion; sulfite; sulfate; L-sorbopyranose; sucrose; succinicate semialdehyde(1-); H+; thiamine(1+); alpha,alpha-trehalose; vanillate; vinylcatechol; D-xylose; D-xylulose; zymosterol; 2-deoxy-D-ribose 5-phosphate; (S)-malate; 2-phosphonato-D-glycerate(3-); AMP(2-); GMP(2-); alpha-D-glucosamine 6-phosphate; carbamoyl phosphate(2-); choline phosphate(1-); alpha-D-glucose 1-phosphate(2-); alpha-D-mannose 6-phosphate(2-); diphosphate(3-); hexadecanal; 14-demethyllanosterol; N-acetyl-L-glutamate(2-); trans-4-coumarate(1-); L-threonylcarbamoyl adenylate; chloride; D-glutamate; 2,4-dinitrophenyl-S-glutathione; L-methionine (R)-S-oxide; 3-hydroxy-3-methylglutarate; benzosemiquinone; dehydro-D-arabinono-1,4-lactone; D-proline; benzyl acetate; D-phenylalanine; 1-methylnicotinamide; Fe(II)-heme o; cyanamide; prenyl-FMNH2; D-tagatofuranose 1,6-bisphosphate; all-trans-retinol; D-arabinose 5-phosphate; 4-nitrophenyl phosphate; superoxide; 5,6-dihydrouracil; 5-methyltetrahydropteroyltri-L-glutamate(4-); 2-oxoglutaramate; 1-chloro-2,4-dinitrobenzene; 2-oxo-3-sulfanylpropanoate; (3S)-3-hydroxy-L-aspartate; 2-(glutathione-S-yl)-hydroquinone; 2-oxoadipate(2-); 4-hydroxybutanoate; (S)-3-hydroxybutyrate; O-phosphonatoethanaminium(1-); dimethylallyl phosphate; 2-oxosuccinamate; aldehydo-D-galactose 6-phosphate; all-trans-nonaprenyl diphosphate; hexadecenal; trans-aconitate(3-); FAD(3-); O-succinyl-L-homoserinate(1-); all-trans-octaprenyl diphosphate(3-); 1D-myo-inositol 1,4-bisphosphate(4-); 1-phosphatidyl-1D-myo-inositol 3,4,5-trisphosphate; 3-(imidazol-5-yl)pyruvate(1-); indole-3-acetonitrile; carbon monoxide; 4-vinylphenol; butanal; D-threonine; octanal; ethylnitronate; ergosteryl 3-beta-D-glucoside; carnosine; ethyl (2S)-lactate; ethyl (2R)-lactate; diethyl succinate; monoethyl succinate; ethyl benzoate; ethyl pyruvate; ethyl 2-methylbutyrate; N-acetyl-D-phenylalanine; anserine; 4-nitrophenol; 3-(4-hydroxyphenyl)pyruvate; UDP(3-); isopentenyl diphosphate; dimethylallyl diphosphate.
Boundary reactions, cytosol, leaves the system: ash 1 g; biomass 1 gDCW; lipid chain; lipid backbone; mannosylinositol phosphorylceramide backbone; inositol-P-ceramide backbone; ceramide A (C26); ceramide backbone.